Pathway: Sulfur cycle - Candidatus Bathyarchaeota archaeon BA1
KEGG pathway barc01320
Organism: Candidatus Bathyarchaeota archaeon BA1 (Prokaryotes > Archaea > Bathyarchaeota > unclassified Bathyarchaeota)
Genes are placed on KEGG's reference pathway by orthology. The organism may not use every step.
Only part of this genome's gene assignments is listed here.
Class: Pathway map

## Reactions
Hydrogen sulfide => L-Cysteine. O-Acetyl-L-serine + Hydrogen sulfide <=> L-Cysteine + Acetate (R00897, EC 2.5.1.47). Catalysed by cysteine synthase: thrC_1 (AOA65_0115), AOA65_0396, thrC_3 (AOA65_0528).
